# Cyanoamino acid metabolism - Helicobacter pylori SNT49
KEGG pathway hen00460
Organism: Helicobacter pylori SNT49 (Prokaryotes > Bacteria > Campylobacterota > Helicobacter)
Derived from the reference map by orthology, which does not show that the pathway is active here.
Class: Metabolism > Metabolism of other amino acids

Reactions
  Formamide => Ammonia. Formamide + H2O <=> Formate + Ammonia (R00524, EC 3.5.1.49). Catalysed by formamidase: amiF (HPSNT_06210).
  L-Asparagine => L-Aspartate. L-Asparagine + H2O <=> L-Aspartate + Ammonia (R00485, EC 3.5.1.1). Catalysed by L-asparaginase: HPSNT_03740.
  3-Cyano-L-alanine => gamma-Glutamyl-beta-cyanoalanine. 3-Cyano-L-alanine + L-Glutamate <=> gamma-Glutamyl-beta-cyanoalanine + H2O (R03970, EC 2.3.2.2). Catalysed by gamma-glutamyltranspeptidase / glutathione hydrolase: HPSNT_05560.
  3-Aminopropiononitrile => gamma-Glutamyl-beta-aminopropiononitrile. 3-Aminopropiononitrile + L-Glutamate <=> gamma-Glutamyl-beta-aminopropiononitrile + H2O (R03971, EC 2.3.2.2). Catalysed by gamma-glutamyltranspeptidase / glutathione hydrolase: HPSNT_05560.
  Glycine <=> L-Serine. 5,10-Methylenetetrahydrofolate + Glycine + H2O <=> Tetrahydrofolate + L-Serine (R00945, EC 2.1.2.1). Catalysed by glycine hydroxymethyltransferase: HPSNT_01100.
